bin_018 (David-Lee86/min-com-choc): N10-formyl-tetrahydrofolate biosynthesis
Organism: an organism or community that the file does not name
9 reactions and 13 genes.

1. 5-Formyltetrahydrofolate cyclo-ligase (ADP-forming)
   a (6S)-5-formyltetrahydrofolate + ATP → a 5,10-methenyltetrahydrofolate + ADP + phosphate  (cytosol)
   Genes: bin_018_contig79_7132_7440_+

2. 5,10-Methenyltetrahydrofolate 5-hydrolase(decyclizing)
   a 5,10-methenyltetrahydrofolate + H2O ⇌ an N10-formyltetrahydrofolate + H+  (cytosol)
   Genes: (bin_018_contig12_45272_45871_-) or (bin_018_contig12_45914_46180_-) or (bin_018_contig199_4485_5264_-) or (bin_018_contig199_7029_7574_+)

3. 5,10-methylenetetrahydrofolate:NADP+ oxidoreductase
   a 5,10-methylenetetrahydrofolate + NADP+ ⇌ a 5,10-methenyltetrahydrofolate + NADPH  (cytosol)
   Genes: (bin_018_contig12_45272_45871_-) or (bin_018_contig12_45914_46180_-) or (bin_018_contig199_4485_5264_-) or (bin_018_contig199_7029_7574_+)

4. 5,6,7,8-Tetrahydrofolate:NADP+ oxidoreductase
   a 7,8-dihydrofolate + NADPH + H+ → a tetrahydrofolate + NADP+  (cytosol)

5. glycine synthase
   glycine + a tetrahydrofolate + NAD+ → a 5,10-methylenetetrahydrofolate + ammonium + CO2 + NADH  (cytosol)

6. 5,10-Methylenetetrahydrofolate:glycine hydroxymethyltransferase
   L-serine + a tetrahydrofolate ⇌ glycine + a 5,10-methylenetetrahydrofolate + H2O  (cytosol)
   Genes: (bin_018_contig141_675_1604_+) or (bin_018_contig141_1582_1965_+)

7. RXN-22438
   a 5,10-methylenetetrahydrofolate + NADH + H+ → a 5-methyltetrahydrofolate + NAD+  (cytosol)

8. 5-Methyltetrahydrofolate:L-homocysteine S-methyltransferase
   L-homocysteine + a 5-methyltetrahydrofolate → L-methionine + a tetrahydrofolate  (cytosol)
   Genes: (bin_018_contig182_23371_23718_+) or (bin_018_contig182_24276_24605_+) or (bin_018_contig182_23210_23365_+) or (bin_018_contig182_23902_24414_+) or (bin_018_contig182_21044_22747_+)

9. 5,10-Methylenetetrahydrofolate:dUMP C-methyltransferase
   a 5,10-methylenetetrahydrofolate + dUMP → dTMP + a 7,8-dihydrofolate  (cytosol)
   Genes: bin_018_contig33_11448_12119_+